AGORA2 Rothia mucilaginosa ATCC 25296: Pentose and glucuronate interconversions
Organism: Rothia mucilaginosa ATCC 25296
8 reactions and 8 genes.

1. L-arabinitol:NADP oxidoreductase (ABTOXy), EC 1.1.1.21
   L-arabinitol + Nicotinamide adenine dinucleotide phosphate <=> L-arabinose + proton + Nicotinamide adenine dinucleotide phosphate - reduced  (cytosol)
   Genes: ROTMU0001_RS07305

2. L-arabinose isomerase (ARAI), EC 5.3.1.4
   L-arabinose <=> L-Ribulose  (cytosol)
   Genes: manA

3. GDP-L-galactose phosphorylase (GDPGALP)
   hydrogenphosphate + GDP-L-galactose <=> D-galactopyranose 1-phosphate + GDP + proton  (cytosol)
   Genes: ROTMU0001_RS02865

4. L-Galactono-1,4-lactone:oxygen 3-oxidoreductase (GLACOR)
   L-Galactono-1,4-lactone + O2 <=> L-ascorbate + Hydrogen peroxide + proton  (cytosol)
   Genes: hemG

5. D-Galactono-1,4-lactone hydroxyacylhydrolase (GLHAH)
   gamma-D-Galactonolactone + Water <=> D-Galactonate + proton  (cytosol)
   Genes: pth

6. L-ribulose-5-phosphate 3-epimerase (RB5PE), EC 5.1.3.22, 5.-.-.-
   L-Ribulose 5-phosphate <=> L-Xylulose 5-phosphate  (cytosol)
   Genes: 553201.3.16_38.peg

7. UDP galactose:undecaprenyl-phosphate galactose phosphotransferase (UCPGPT)
   Undecaprenyl phosphate + UDP-D-galactose(2-) <=> alpha-D-Galactosyl-diphosphoundecaprenol + UMP  (cytosol)
   Genes: ROTMU0001_RS04805

8. xylose isomerase (XYLI1), EC 5.3.1.5
   aldehydo-D-xylose <=> D-xylulose  (cytosol)
   Genes: pgi or pgi